KBase model GCF_000186245.1, a genome-scale metabolic model of Nitratifractor salsuginis DSM 16511: subsystems with one or two reactions
The model file names no subsystems; reactions are grouped by the subsystem or pathway that their identifiers have in BiGG, VMH, KEGG or MetaCyc, so a group may be only a fragment of its pathway.

Biosynthesis of siderophore group nonribosomal peptides
1. Isochorismate pyruvate-hydrolase, EC 3.3.2.1
   H2O + Isochorismate => Pyruvate + 2,3-Dihydroxy-2,3-dihydrobenzoate  (cytosol)
   Genes: NITSA_RS04035

Lysine degradation
1. L-lysine carboxy-lyase (cadaverine-forming), EC 4.1.1.18
   L-Lysine + H+ => CO2 + Cadaverine  (cytosol)
   Genes: NITSA_RS05290
2. 6-Amino-2-oxohexanoate cyclation
   2-Oxo-6-aminocaproate => H2O + H+ + delta1-Piperideine-2-carboxylate  (cytosol)

S-adenosyl-L-methionine cycle I
1. S-ribosylhomocysteine lyase, EC 4.4.1.21
   S-Ribosylhomocysteine => Homocysteine + 4-5-dihydroxy-2-3-pentanedione  (cytosol)
   Genes: NITSA_RS08580

superpathway of (Kdo)2-lipid A biosynthesis
1. D-arabinose-5-phosphate aldose-ketose-isomerase, EC 5.3.1.13
   D-Arabinose5-phosphate <=> D-Ribulose5-phosphate  (cytosol)
   Genes: NITSA_RS00315

(aminomethyl)phosphonate degradation
1. diphosphate phosphohydrolase, EC 3.6.1.1
   H2O + PPi => 2 Phosphate + H+  (cytosol)
   Genes: NITSA_RS03705

Lipid A-core biosynthesis (E. coli K-12)
1. heptosyltransferase I (LPS core synthesis), EC 2.4.-.-
   3 H+ + kdo2-lipid a + ADP-L-glycero-D-manno-heptose <=> ADP + heptosyl-kdo2-lipidA  (cytosol)
   Genes: NITSA_RS07045
2. heptosyltransferase II (LPS core synthesis), EC 2.-.-.-
   ADP-L-glycero-D-manno-heptose + heptosyl-kdo2-lipidA <=> ADP + heptosyl-heptosyl-kdo2-lipidA  (cytosol)
   Genes: NITSA_RS07215

Cysteine Metabolism
1. O3-acetyl-L-serine:thiosulfate 2-amino-2-carboxyethyltransferase (reducing, L-cysteine-forming), EC 2.5.1.47, 2.5.1.49
   H2S2O3 + O-Acetyl-L-serine + trdrd => Acetate + H+ + Sulfite + L-Cysteine + trdox  (cytosol)
   Genes: NITSA_RS00810

Taurine and hypotaurine metabolism
1. ATP:acetate phosphotransferase, EC 2.7.2.1, 2.7.2.15
   ATP + Acetate <=> ADP + Acetylphosphate  (cytosol)
   Genes: NITSA_RS03855
2. acetyl-CoA:phosphate acetyltransferase, EC 2.3.1.8
   Phosphate + Acetyl-CoA <=> CoA + Acetylphosphate  (cytosol)
   Genes: NITSA_RS03850

Inositol phosphate metabolism
1. 1D-myo-Inositol 1-phosphate phosphohydrolase, EC 3.1.3.25
   H2O + Inositol 1-phosphate => Phosphate + L-Inositol  (cytosol)
   Genes: NITSA_RS10515 and NITSA_RS07345
2. 1D-myo-Inositol 4-phosphate phosphohydrolase, EC 3.1.3.25
   H2O + Inositol 4-phosphate => Phosphate + L-Inositol  (cytosol)
   Genes: NITSA_RS10515 and NITSA_RS07345

Purine and Pyrimidine Biosynthesis
1. dihydroorotic acid (menaquinone-8), EC 1.3.3.1
   S-Dihydroorotate + Menaquinone 8 => Orotate + Menaquinol 8  (cytosol)
   Genes: NITSA_RS07325

Cyanoamino acid metabolism
1. (5-Glutamyl)-peptide:amino-acid 5-glutamyltransferase, EC 2.3.2.2
   L-Glutamate + L-3-Cyanoalanine <=> H2O + gamma-Glutamyl-beta-cyanoalanine  (cytosol)
   Genes: NITSA_RS03485

Teichoic acid biosynthesis
1. trans-hexaprenyltranstransferase, EC 2.5.1.-, 2.5.1.30
   Isopentenyldiphosphate + all-trans-Hexaprenyl diphosphate => PPi + H+ + all-trans-Heptaprenyl diphosphate  (cytosol)
   Genes: NITSA_RS09820

superpathway of phospholipid biosynthesis I (bacteria)
1. acyl-CoA:sn-glycerol-3-phosphate 1-O-acyltransferase, EC 2.3.1.15
   Glycerol-3-phosphate + strcoa => CoA + 1-octadecanoyl-sn-glycerol 3-phosphate  (cytosol)
   Genes: NITSA_RS09600 and NITSA_RS01555

Carbon fixation in photosynthetic organisms
1. Sedoheptulose 1,7-bisphosphate D-glyceraldehyde-3-phosphate-lyase, EC 4.1.2.-, 4.1.2.13
   Sedoheptulose 1,7-bisphosphate <=> Glycerone-phosphate + D-Erythrose4-phosphate  (cytosol)
   Genes: NITSA_RS06920
2. D-Fructose 6-phosphate:D-glyceraldehyde-3-phosphate glycolaldehyde transferase, EC 2.2.1.1
   D-fructose-6-phosphate + Glyceraldehyde3-phosphate <=> D-Xylulose5-phosphate + D-Erythrose4-phosphate  (cytosol)
   Genes: NITSA_RS09815

Peptidoglycan Metabolism
1. Undecaprenyl-diphospho-N-acetylmuramoyl-(N-acetylglucosamine)-, EC 6.3.1.2
   ATP + NH3 + Undecaprenyl-diphospho-N-acetylmuramoyl-(N-acetylglucosamine)-L-alanyl-D-glutamyl-L-lysyl-D-alanyl-D-alanine => ADP + Phosphate + H+ + Undecaprenyl-diphospho-N-acetylmuramoyl-(N-acetylglucosamine)-L-alanyl-D-glutaminyl-L-lysyl-D-alanyl-D-alanine  (cytosol)
   Genes: NITSA_RS03495

Pentose and glucuronate interconversions
1. UTP:alpha-D-glucose-1-phosphate uridylyltransferase, EC 2.7.7.9
   UTP + Glucose-1-phosphate <=> PPi + UDP-glucose  (cytosol)
   Genes: NITSA_RS03200 and NITSA_RS07130

superpathway of chorismate metabolism
1. GTP 7,8-8,9-dihydrolase, EC 3.5.4.16
   H2O + GTP => Formate + H+ + 7,8-Dihydroneopterin 3'-triphosphate  (cytosol)
   Genes: NITSA_RS00040
2. 1,4-dihydroxy-2-naphthoate octaprenyltransferase, EC 2.5.1.74
   1-4-Dihydroxy-2-naphthoate + Farnesylfarnesylgeraniol => CO2 + PPi + 2-Demethylmenaquinol 8  (cytosol)

Citric Acid Cycle
1. fumarate reductase, EC 1.3.99.1
   Fumarate + Menaquinol 8 <=> Succinate + Menaquinone 8  (cytosol)
   Genes: (NITSA_RS06660 and NITSA_RS01235 and NITSA_RS05460) or (NITSA_RS06660 and NITSA_RS06655 and NITSA_RS01235 and NITSA_RS01230 and NITSA_RS05460 and NITSA_RS05455)
2. fumarate reductase, EC 1.3.99.1
   Fumarate + 2-Demethylmenaquinol 8 <=> Succinate + 2-Demethylmenaquinone 8  (cytosol)
   Genes: (NITSA_RS06660 and NITSA_RS01235 and NITSA_RS05460) or (NITSA_RS06660 and NITSA_RS06655 and NITSA_RS01235 and NITSA_RS01230 and NITSA_RS05460 and NITSA_RS05455)

Oxidoreduction of electron transfer metabolites
1. NADH dehydrogenase (ubiquinone-8 & 3.5 protons), EC 1.6.5.3
   NADH [cytosol] + 4.5 H+ [cytosol] + Ubiquinone-8 [cytosol] <=> NAD [cytosol] + 3.5 H+ [extracellular space] + Ubiquinol-8 [cytosol]
   Genes: NITSA_RS00840 and NITSA_RS00850 and NITSA_RS00875 and NITSA_RS00830 and NITSA_RS00900 and NITSA_RS00890 and NITSA_RS00845 and NITSA_RS00870 and NITSA_RS00885 and NITSA_RS00860 and NITSA_RS00895 and NITSA_RS00835 and NITSA_RS00880 and NITSA_RS00865

rubber biosynthesis
1. Farnesyl diphosphate:Isopentenyl diphosphate farnesyl cistransferase, EC 2.5.1.-
   Isopentenyldiphosphate + Farnesyldiphosphate => PPi + H+ + trans,trans,cis-Geranylgeranyl diphosphate  (cytosol)
   Genes: NITSA_RS04495

Glutathione metabolism
1. glutathione gamma-glutamylaminopeptidase, EC 2.3.2.2, 3.4.19.13
   H2O + GSH <=> L-Glutamate + Cys-Gly  (cytosol)
   Genes: NITSA_RS03485
2. L-cysteinylglycine dipeptidase, EC 3.4.11.1, 3.4.11.2, 3.4.11.23
   H2O + Cys-Gly <=> Glycine + L-Cysteine  (cytosol)
   Genes: NITSA_RS00625 or NITSA_RS03095 or NITSA_RS06830 or NITSA_RS02075

ATP biosynthesis
1. F(1)-ATPase, EC 3.6.3.14, 7.1.2.2
   ADP [cytosol] + Phosphate [cytosol] + 4 H+ [extracellular space] <=> H2O [cytosol] + ATP [cytosol] + 3 H+ [cytosol]
   Genes: NITSA_RS02275 and NITSA_RS02280 and NITSA_RS02285 and NITSA_RS02270 and NITSA_RS02265

adenosylcobalamin biosynthesis II (aerobic)
1. S-adenosyl-L-methionine:uroporphyrinogen-III C-methyltransferase, EC 2.1.1.107
   S-Adenosyl-L-methionine + UroporphyrinogenIII <=> S-Adenosyl-homocysteine + H+ + Precorrin 1  (cytosol)
   Genes: NITSA_RS08145
2. S-adenosyl-L-methionine:precorrin-1 C-methyltransferase, EC 2.1.1.107
   S-Adenosyl-L-methionine + Precorrin 1 <=> S-Adenosyl-homocysteine + Precorrin 2  (cytosol)
   Genes: NITSA_RS08145

D-Alanine metabolism
1. alanine racemase, EC 5.1.1.1
   L-Alanine <=> D-Alanine  (cytosol)
   Genes: NITSA_RS01105
2. D-AlanineD-Alanine ligase (ADP-forming), EC 6.3.2.4
   ATP + 2 D-Alanine => ADP + Phosphate + H+ + Ala-Ala  (cytosol)

Butanoate metabolism
1. Acetoacetate:CoA ligase (AMP-forming), EC 6.2.1.16
   ATP + CoA + Acetoacetate => PPi + AMP + H+ + Acetoacetyl-CoA  (cytosol)
   Genes: NITSA_RS10155 and NITSA_RS03955

Starch and sucrose metabolism
1. CTP:alpha-D-glucose-1-phosphate cytidylyltransferase, EC 2.7.7.33
   CTP + Glucose-1-phosphate <=> PPi + CDP-glucose  (cytosol)
   Genes: NITSA_RS10235

ophiobolin F biosynthesis
1. geranylgeranyl-diphosphate:isopentenyl-diphosphate transtransferase, EC 2.5.1.81
   Isopentenyldiphosphate + Geranylgeranyl diphosphate => PPi + H+ + pendp  (cytosol)
   Genes: NITSA_RS09820

enterobacterial common antigen biosynthesis
1. UDP-N-acetyl-D-glucosamine:undecaprenyl-phosphate N-acetyl-D-glucosamine phosphotransferase, EC 2.7.8.33
   UDP-N-acetylglucosamine + Undecaprenylphosphate <=> UMP + Undecaprenyl diphospho N-acetyl-glucosamine  (cytosol)
   Genes: NITSA_RS08790

aerobic respiration I (cytochrome c)
1. fumarate reductase complex (i.e. FRD, involved in anaerobic respiration, repressed in aerobic respiration), EC 1.3.5.1, 1.3.99.1
   Succinate + Ubiquinone-8 <=> Fumarate + Ubiquinol-8  (cytosol)
   Genes: (NITSA_RS06660 and NITSA_RS01235 and NITSA_RS05460) or (NITSA_RS05455 and NITSA_RS06660 and NITSA_RS01235 and NITSA_RS01230 and NITSA_RS05460 and NITSA_RS06655)

Quinone Biosynthesis
1. PPTT, EC 2.5.1.-, 2.5.1.33
   Isopentenyldiphosphate + pendp => PPi + H+ + all-trans-Hexaprenyl diphosphate  (cytosol)
   Genes: NITSA_RS09820

Selenocompound metabolism
1. ATP:selenide, water phosphotransferase, EC 2.7.9.3
   H2O + ATP + Selenide <=> Phosphate + AMP + 2 H+ + Selenophosphate  (cytosol)
   Genes: NITSA_RS01585

long-chain fatty acid activation
1. acyl-coenzyme A ligase, EC 6.2.1.3
   ATP + CoA + ocdca => PPi + AMP + H+ + strcoa  (cytosol)
   Genes: NITSA_RS10155 and NITSA_RS03955
2. acyl-coenzyme A ligase, EC 6.2.1.3
   ATP + CoA + Myristic acid => PPi + AMP + H+ + Myristoyl-CoA  (cytosol)
   Genes: NITSA_RS10155 and NITSA_RS03955

Central Metabolism
1. 2-oxoglutarate synthase (rev), EC 1.2.7.3
   CO2 + H+ + Succinyl-CoA + Reducedferredoxin <=> CoA + 2-Oxoglutarate + Oxidizedferredoxin  (cytosol)
   Genes: NITSA_RS01900 or NITSA_RS01910 or NITSA_RS01905 or NITSA_RS01895

Carbon fixation pathways in prokaryotes
1. Succinate:(acceptor) oxidoreductase, EC 1.3.99.1
   Fumarate + FADH2 => FAD + Succinate + H+  (cytosol)
   Genes: NITSA_RS05455 and NITSA_RS06660 and NITSA_RS01235 and NITSA_RS05460 and NITSA_RS01230 and NITSA_RS06655

Glycerolipid metabolism
1. Glycerol:NAD+ oxidoreductase, EC 1.1.1.-, 1.1.1.1, 1.1.1.21
   NAD + Glycerol <=> NADH + H+ + D-Glyceraldehyde  (cytosol)
   Genes: NITSA_RS07170 and NITSA_RS09830
2. D-Glyceraldehyde:NAD+ oxidoreductase, EC 1.2.1.3
   H2O + NAD + D-Glyceraldehyde => NADH + 2 H+ + Glycerate  (cytosol)
   Genes: NITSA_RS08060

Channel-type facilitator
1. potassium transport out via proton antiport, EC 2.A.37.-.-
   H+ [extracellular space] + K+ [cytosol] <=> H+ [cytosol] + K+ [extracellular space]
   Genes: NITSA_RS03145 or NITSA_RS03140

Phenylalanine metabolism
1. 2-oxopent-4-enoate hydratase, EC 4.2.1.80
   H2O + Oxopent-4-enoate => 4-Hydroxy-2-oxovalerate  (cytosol)
   Genes: NITSA_RS08615
2. L-Phenylalanine:2-oxoglutarate aminotransferase, EC 2.6.1.1, 2.6.1.5, 2.6.1.57
   2-Oxoglutarate + L-Phenylalanine <=> L-Glutamate + Phenylpyruvate  (cytosol)
   Genes: NITSA_RS01515

Nucleotide Metabolism
1. adenylate kinase (Inorganic triphosphate)
   AMP + Triphosphate <=> ADP + PPi  (cytosol)
   Genes: NITSA_RS04600

superpathway of histidine, purine, and pyrimidine biosynthesis
1. (S)-dihydroorotate:quinone oxidoreductase, EC 1.3.3.1, 1.3.5.2
   S-Dihydroorotate + Ubiquinone-8 => Orotate + Ubiquinol-8  (cytosol)
   Genes: NITSA_RS07325

Transport, Outer Membrane Porin
1. Potassium uptake, EC 1.A.1.-.-
   K+ [extracellular space] <=> K+ [cytosol]
   Genes: NITSA_RS03300

sedoheptulose bisphosphate bypass
1. ATP:Sedoheptulose 7-phosphate 1-phosphotransferase, EC 2.7.1.11
   ATP + Sedoheptulose7-phosphate <=> ADP + H+ + Sedoheptulose 1,7-bisphosphate  (cytosol)
   Genes: NITSA_RS05135

superpathway of purine nucleotides de novo biosynthesis II
1. glycinamide ribonucleotide transformylase, EC 2.1.2.-
   ATP + Formate + GAR => ADP + Phosphate + H+ + N-Formyl-GAR  (cytosol)
   Genes: NITSA_RS01255

Fatty acid activation
1. fatty-acid--CoA ligase (octadecenoate)
   ATP + CoA + octadecenoate => PPi + AMP + Octadecenoyl-CoA  (cytosol)
   Genes: NITSA_RS10155 and NITSA_RS03955

Lipids
1. b-ketoacyl synthetase (n-C14:0)
   12 NADPH + Acetyl-CoA + 17 H+ + 6 Malonyl-CoA => 5 H2O + 12 NADP + 7 CoA + 6 CO2 + Myristic acid  (cytosol)

L-isoleucine degradation I
1. (S)-3-methyl-2-oxopentanoate:NAD+ 2-oxidoreductase (CoA-methylbutanoylating), EC 1.2.1.-, 1.2.1.25
   NAD + CoA + 3MOP => NADH + CO2 + 2-Methylbutyryl-CoA  (cytosol)

L-leucine degradation I
1. 4-methyl-2-oxopentanoate:NAD+ oxidoreductase (CoA-mehtylpropanoylating), EC 1.2.1.25
   NAD + CoA + 4MOP => NADH + CO2 + Isovaleryl-CoA  (cytosol)

Toluene degradation
1. 4-Hydroxybenzaldehyde:NADP+ oxidoreductase, EC 1.2.1.7
   H2O + NADP + p-Hydroxybenzaldehyde => NADPH + 2 H+ + 4-Hydroxybenzoate  (cytosol)

Valine, leucine, and isoleucine metabolism
1. 3-isopropylmalate dehydrogenase
   NAD + 2-Isopropylmalate => NADH + CO2 + 4MOP  (cytosol)

Transport, extracellular
1. calcium transport in/out via proton antiporter, EC 2.A.19.-.-
   Ca2+ [extracellular space] + H+ [cytosol] => Ca2+ [cytosol] + H+ [extracellular space]

L-lysine biosynthesis I
1. L-Aspartate-4-semialdehyde hydro-lyase (adding pyruvate and cyclizing), EC 4.2.1.52
   Pyruvate + L-Aspartate4-semialdehyde => 2 H2O + H+ + Dihydrodipicolinate  (cytosol)

Threonine and Lysine Metabolism
1. diaminopimelate dehydrogenase
   NADPH + NH3 + 2 H+ + tetrahydrodipicolinate => NADP + meso-2,6-Diaminopimelate  (cytosol)

Fatty acid synthesis
1. Fatty acid biosynthesis (n-C18:0)
   16 NADPH + 15 H+ + Acetoacetyl-ACP + 7 Malonyl-acyl-carrierprotein- => 8 H2O + 16 NADP + 7 CO2 + 7 ACP + Octadecanoyl-ACP  (cytosol)